One subsystem of AGORA2 Escherichia coli O103H25 str NIPH 11060424, a genome-scale metabolic model of Escherichia coli O103H25 str NIPH 11060424, version 2.01: 1142 reactions (part 4 of 6).

- ATP [cytosol] + glycine betaine [periplasm] + H2O [cytosol] -> ADP [cytosol] + glycine betaine [cytosol] + H+ [cytosol] + phosphate [cytosol]. Glycine betaine transport via ABC system, periplasmatic, no gene assigned.
- glycine betaine [periplasm] + H+ [periplasm] <-> glycine betaine [cytosol] + H+ [cytosol]. Glycine betaine transport via proton symport, reversible, periplasmatic, no gene assigned.
- Glycerol 3-phosphate [extracellular space] <-> Glycerol 3-phosphate [periplasm]. Glycerol 3-phosphate diffusion extracellular to periplasm, no gene assigned.
- ATP [cytosol] + Glycerol 3-phosphate [periplasm] + H2O [cytosol] -> ADP [cytosol] + Glycerol 3-phosphate [cytosol] + H+ [cytosol] + phosphate [cytosol]. sn-Glycerol 3-phosphate transport via ABC system, periplasmatic (EC 3.6.3.20), no gene assigned.
- Glycerol 3-phosphate [periplasm] + H+ [periplasm] -> Glycerol 3-phosphate [cytosol] + H+ [cytosol]. glycerol-3-phosphate transport in via proton symport irreversible, periplasmatic, no gene assigned.
- glycolate [extracellular space] <-> glycolate [periplasm]. glycolate diffusion extracellular to periplasm, no gene assigned.
- glycolate [periplasm] + H+ [periplasm] <-> glycolate [cytosol] + H+ [cytosol]. glycolate transport via proton symport, reversible, periplasmatic, no gene assigned.
- Gly-Cys [extracellular space] <-> Gly-Cys [periplasm]. Gly-Cys diffusion extracellular to periplasm, no gene assigned.
- ATP [cytosol] + Gly-Cys [periplasm] + H2O [cytosol] -> ADP [cytosol] + Gly-Cys [cytosol] + H+ [cytosol] + phosphate [cytosol]. Gly-Cys ABC transporter, periplasmatic, no gene assigned.
- Glycerol [extracellular space] <-> Glycerol [periplasm]. Glycerol diffusion extracellular to periplasm, no gene assigned.
- Glycerol [cytosol] <-> Glycerol [periplasm]. Glycerol Transport via Channel, periplasmatic, no gene assigned.
- Glycyl-L-glutamine [extracellular space] <-> Glycyl-L-glutamine [periplasm]. Glycyl-L-glutamine diffusion extracellular to periplasm, no gene assigned.
- ATP [cytosol] + Glycyl-L-glutamine [periplasm] + H2O [cytosol] -> ADP [cytosol] + Glycyl-L-glutamine [cytosol] + H+ [cytosol] + phosphate [cytosol]. Glycyl-L-glutamine transport via ABC system, periplasmatic, no gene assigned.
- Glycyl-L-glutamate [extracellular space] <-> Glycyl-L-glutamate [periplasm]. Glycyl-L-glutamate diffusion extracellular to periplasm, no gene assigned.
- ATP [cytosol] + Glycyl-L-glutamate [periplasm] + H2O [cytosol] -> ADP [cytosol] + Glycyl-L-glutamate [cytosol] + H+ [cytosol] + phosphate [cytosol]. Glycyl-L-glutamate transport via ABC system, periplasmatic, no gene assigned.
- Glycylleucine [extracellular space] <-> Glycylleucine [periplasm]. Glycylleucine diffusion extracellular to periplasm, no gene assigned.
- Glycylleucine [periplasm] + H+ [periplasm] -> Glycylleucine [cytosol] + H+ [cytosol]. Transport of Glycylleucine by the Apical Pept1 Amino Acid Transporters, periplasmatic, no gene assigned.
- Glycyl-L-methionine [extracellular space] <-> Glycyl-L-methionine [periplasm]. Glycyl-L-methionine diffusion extracellular to periplasm, no gene assigned.
- ATP [cytosol] + Glycyl-L-methionine [periplasm] + H2O [cytosol] -> ADP [cytosol] + Glycyl-L-methionine [cytosol] + H+ [cytosol] + phosphate [cytosol]. Glycyl-L-methionine transport via ABC system, periplasmatic, no gene assigned.
- Glycylphenylalanine [extracellular space] <-> Glycylphenylalanine [periplasm]. Glycylphenylalanine diffusion extracellular to periplasm, no gene assigned.
- ATP [cytosol] + Glycylphenylalanine [periplasm] + H2O [cytosol] -> ADP [cytosol] + Glycylphenylalanine [cytosol] + H+ [cytosol] + phosphate [cytosol]. Glycyl-L-phenylalanine transport via ABC system, periplasmatic, no gene assigned.
- Glycylproline [extracellular space] <-> Glycylproline [periplasm]. Glycylproline diffusion extracellular to periplasm, no gene assigned.
- ATP [cytosol] + Glycylproline [periplasm] + H2O [cytosol] -> ADP [cytosol] + Glycylproline [cytosol] + H+ [cytosol] + phosphate [cytosol]. Glycyl-L-proline transport via ABC system, periplasmatic, no gene assigned.
- Glycyl-L-tyrosine [extracellular space] <-> Glycyl-L-tyrosine [periplasm]. Glycyl-L-tyrosine diffusion extracellular to periplasm, no gene assigned.
- ATP [cytosol] + Glycyl-L-tyrosine [periplasm] + H2O [cytosol] -> ADP [cytosol] + Glycyl-L-tyrosine [cytosol] + H+ [cytosol] + phosphate [cytosol]. Glycyl-L-tyrosine transport via ABC system, periplasmatic, no gene assigned.
- Glycine [extracellular space] <-> Glycine [periplasm]. Glycine diffusion extracellular to periplasm, no gene assigned.
- Glycine [periplasm] + H+ [periplasm] <-> Glycine [cytosol] + H+ [cytosol]. Glycine Reversible Transport via Proton Symport, periplasmatic, no gene assigned.
- Gemfibrozil 1-O-Beta-Glucuronide [extracellular space] <-> Gemfibrozil 1-O-Beta-Glucuronide [periplasm]. Gemfibrozil 1-O-Beta-Glucuronide diffusion extracellular to periplasm, no gene assigned.
- Gemfibrozil 1-O-Beta-Glucuronide [periplasm] + H+ [periplasm] -> Gemfibrozil 1-O-Beta-Glucuronide [cytosol] + H+ [cytosol]. Glucuronate transport in via proton symport Gemfibrozil 1-O-Beta-Glucuronide, periplasmatic, no gene assigned.
- M3 Glucuronide [extracellular space] <-> M3 Glucuronide [periplasm]. M3 Glucuronide diffusion extracellular to periplasm, no gene assigned.
- M3 Glucuronide [periplasm] + H+ [periplasm] -> M3 Glucuronide [cytosol] + H+ [cytosol]. Glucuronate transport in via proton symport M3 Glucuronide, periplasmatic, no gene assigned.
- Gemfibrozil M3 (Benzoic Acid Metabolite) [cytosol] -> Gemfibrozil M3 (Benzoic Acid Metabolite) [periplasm]. beta-glucuronidase reaction product export Gemfibrozil M3 (Benzoic Acid Metabolite), periplasmatic, no gene assigned.
- Gemfibrozil M3 (Benzoic Acid Metabolite) [extracellular space] <-> Gemfibrozil M3 (Benzoic Acid Metabolite) [periplasm]. Gemfibrozil M3 (Benzoic Acid Metabolite) diffusion extracellular to periplasm, no gene assigned.
- M2 Glucuronide [extracellular space] <-> M2 Glucuronide [periplasm]. M2 Glucuronide diffusion extracellular to periplasm, no gene assigned.
- M2 Glucuronide [periplasm] + H+ [periplasm] -> M2 Glucuronide [cytosol] + H+ [cytosol]. Glucuronate transport in via proton symport M2 Glucuronide, periplasmatic, no gene assigned.
- Gemfibrozil M2 (Benzyl Alcohol Metabolite) [cytosol] -> Gemfibrozil M2 (Benzyl Alcohol Metabolite) [periplasm]. beta-glucuronidase reaction product export Gemfibrozil M2 (Benzyl Alcohol Metabolite), periplasmatic, no gene assigned.
- Gemfibrozil M2 (Benzyl Alcohol Metabolite) [extracellular space] <-> Gemfibrozil M2 (Benzyl Alcohol Metabolite) [periplasm]. Gemfibrozil M2 (Benzyl Alcohol Metabolite) diffusion extracellular to periplasm, no gene assigned.
- M1 Glucuronide [extracellular space] <-> M1 Glucuronide [periplasm]. M1 Glucuronide diffusion extracellular to periplasm, no gene assigned.
- M1 Glucuronide [periplasm] + H+ [periplasm] -> M1 Glucuronide [cytosol] + H+ [cytosol]. Glucuronate transport in via proton symport M1 Glucuronide, periplasmatic, no gene assigned.
- Gemfibrozil M1 (4-Ring Hydroxylated Metabolite) [cytosol] -> Gemfibrozil M1 (4-Ring Hydroxylated Metabolite) [periplasm]. beta-glucuronidase reaction product export Gemfibrozil M1 (4-Ring Hydroxylated Metabolite), periplasmatic, no gene assigned.
- Gemfibrozil M1 (4-Ring Hydroxylated Metabolite) [extracellular space] <-> Gemfibrozil M1 (4-Ring Hydroxylated Metabolite) [periplasm]. Gemfibrozil M1 (4-Ring Hydroxylated Metabolite) diffusion extracellular to periplasm, no gene assigned.
- Gemfibrozil [cytosol] -> Gemfibrozil [periplasm]. beta-glucuronidase reaction product export Gemfibrozil, periplasmatic, no gene assigned.
- Gemfibrozil [extracellular space] <-> Gemfibrozil [periplasm]. Gemfibrozil diffusion extracellular to periplasm, no gene assigned.
- Guanosine [extracellular space] <-> Guanosine [periplasm]. Guanosine diffusion extracellular to periplasm, no gene assigned.
- Guanosine [periplasm] + H+ [periplasm] <-> Guanosine [cytosol] + H+ [cytosol]. Guanosine Transport in via Proton Symport Reversible, periplasmatic, no gene assigned.
- glucuronide-thiomethyl-acetaminophen conjugate [extracellular space] <-> glucuronide-thiomethyl-acetaminophen conjugate [periplasm]. glucuronide-thiomethyl-acetaminophen conjugate diffusion extracellular to periplasm, no gene assigned.
- glucuronide-thiomethyl-acetaminophen conjugate [periplasm] + H+ [periplasm] -> glucuronide-thiomethyl-acetaminophen conjugate [cytosol] + H+ [cytosol]. Glucuronate transport in via proton symport glucuronide-thiomethyl-acetaminophen conjugate, periplasmatic, no gene assigned.
- H2O [extracellular space] <-> H2O [periplasm]. Water diffusion extracellular to periplasm, no gene assigned.
- H2O [periplasm] <-> H2O [cytosol]. H2O Transport via Diffusion, periplasmatic, no gene assigned.
- Hydrogen [cytosol] <-> Hydrogen [periplasm]. hydrogen transport, periplasmatic, no gene assigned.
- Hydrogen [extracellular space] <-> Hydrogen [periplasm]. Hydrogen diffusion extracellular to periplasm, no gene assigned.
- Hexadecanoate (n-C16:0) [extracellular space] <-> Hexadecanoate (n-C16:0) [periplasm]. Hexadecanoate (n-C16:0) diffusion extracellular to periplasm, no gene assigned.
- H+ [periplasm] + Hexadecanoate (n-C16:0) [periplasm] -> H+ [cytosol] + Hexadecanoate (n-C16:0) [cytosol]. Hexadecanoate transport via proton symport, periplasmatic, no gene assigned.
- hexanesulfonate [extracellular space] <-> hexanesulfonate [periplasm]. hexanesulfonate diffusion extracellular to periplasm, no gene assigned.
- ATP [cytosol] + H2O [cytosol] + hexanesulfonate [periplasm] -> ADP [cytosol] + H+ [cytosol] + hexanesulfonate [cytosol] + phosphate [cytosol]. hexanesulfonate transport via ABC system, periplasmatic, no gene assigned.
- ATP [cytosol] + H2O [cytosol] + Hg2+ [cytosol] -> ADP [cytosol] + H+ [cytosol] + Hg2+ [periplasm] + phosphate [cytosol]. Mercury (Hg+2) ABC transporter, periplasmatic, no gene assigned.
- Hg2+ [extracellular space] <-> Hg2+ [periplasm]. Hg2+ diffusion extracellular to periplasm, no gene assigned.
- L-histidine [extracellular space] <-> L-histidine [periplasm]. L-histidine diffusion extracellular to periplasm, no gene assigned.
- L-histidine [cytosol] <-> L-histidine [periplasm]. Transport of L-Histidine by Y+ Transporter, periplasmatic, no gene assigned.
- ATP [cytosol] + H2O [cytosol] + L-histidine [periplasm] -> ADP [cytosol] + H+ [cytosol] + L-histidine [cytosol] + phosphate [cytosol]. L-histidine transport via ABC system, periplasmatic (EC 3.6.3.21), no gene assigned.
- H+ [periplasm] + L-histidine [periplasm] -> H+ [cytosol] + L-histidine [cytosol]. L histidine transport in via proton symport, periplasmatic, no gene assigned.
- Hesperetin 3,7-Diglucuronide [extracellular space] <-> Hesperetin 3,7-Diglucuronide [periplasm]. Hesperetin 3,7-Diglucuronide diffusion extracellular to periplasm, no gene assigned.
- H+ [periplasm] + Hesperetin 3,7-Diglucuronide [periplasm] -> H+ [cytosol] + Hesperetin 3,7-Diglucuronide [cytosol]. Glucuronate transport in via proton symport Hesperetin 3 7-Diglucuronide, periplasmatic, no gene assigned.
- Hesperetin 3-O-Glucuronide 7-Sulfate [extracellular space] <-> Hesperetin 3-O-Glucuronide 7-Sulfate [periplasm]. Hesperetin 3-O-Glucuronide 7-Sulfate diffusion extracellular to periplasm, no gene assigned.
- H+ [periplasm] + Hesperetin 3-O-Glucuronide 7-Sulfate [periplasm] -> H+ [cytosol] + Hesperetin 3-O-Glucuronide 7-Sulfate [cytosol]. Glucuronate transport in via proton symport Hesperetin 3-O-Glucuronide 7-Sulfate, periplasmatic, no gene assigned.
- Hesperetin 3-O-Glucuronide (Aglycone Of Hesperidin) [extracellular space] <-> Hesperetin 3-O-Glucuronide (Aglycone Of Hesperidin) [periplasm]. Hesperetin 3-O-Glucuronide (Aglycone Of Hesperidin) diffusion extracellular to periplasm, no gene assigned.
- H+ [periplasm] + Hesperetin 3-O-Glucuronide (Aglycone Of Hesperidin) [periplasm] -> H+ [cytosol] + Hesperetin 3-O-Glucuronide (Aglycone Of Hesperidin) [cytosol]. Glucuronate transport in via proton symport Hesperetin 3-O-Glucuronide (Aglycone Of Hesperidin), periplasmatic, no gene assigned.
- Hesperetin 3-O-Glucuronide (Aglycone Of Hesperidin) [cytosol] -> Hesperetin 3-O-Glucuronide (Aglycone Of Hesperidin) [periplasm]. beta-glucuronidase reaction product export Hesperetin 3-O-Glucuronide (Aglycone Of Hesperidin), periplasmatic, no gene assigned.
- Hesperetin 3-O-Sulfate [cytosol] -> Hesperetin 3-O-Sulfate [periplasm]. beta-glucuronidase reaction product export Hesperetin 3-O-Sulfate, periplasmatic, no gene assigned.
- Hesperetin 3-O-Sulfate [extracellular space] <-> Hesperetin 3-O-Sulfate [periplasm]. Hesperetin 3-O-Sulfate diffusion extracellular to periplasm, no gene assigned.
- Hesperetin 7-O-Glucuronide 3-Sulfate [extracellular space] <-> Hesperetin 7-O-Glucuronide 3-Sulfate [periplasm]. Hesperetin 7-O-Glucuronide 3-Sulfate diffusion extracellular to periplasm, no gene assigned.
- H+ [periplasm] + Hesperetin 7-O-Glucuronide 3-Sulfate [periplasm] -> H+ [cytosol] + Hesperetin 7-O-Glucuronide 3-Sulfate [cytosol]. Glucuronate transport in via proton symport Hesperetin 7-O-Glucuronide 3-Sulfate, periplasmatic, no gene assigned.
- Hesperetin 7-O-Glucuronide (Aglycone Of Hesperidin) [extracellular space] <-> Hesperetin 7-O-Glucuronide (Aglycone Of Hesperidin) [periplasm]. Hesperetin 7-O-Glucuronide (Aglycone Of Hesperidin) diffusion extracellular to periplasm, no gene assigned.
- H+ [periplasm] + Hesperetin 7-O-Glucuronide (Aglycone Of Hesperidin) [periplasm] -> H+ [cytosol] + Hesperetin 7-O-Glucuronide (Aglycone Of Hesperidin) [cytosol]. Glucuronate transport in via proton symport Hesperetin 7-O-Glucuronide (Aglycone Of Hesperidin), periplasmatic, no gene assigned.
- Hesperetin 7-O-Glucuronide (Aglycone Of Hesperidin) [cytosol] -> Hesperetin 7-O-Glucuronide (Aglycone Of Hesperidin) [periplasm]. beta-glucuronidase reaction product export Hesperetin 7-O-Glucuronide (Aglycone Of Hesperidin), periplasmatic, no gene assigned.
- Hesperetin 7-O-Sulfate [cytosol] -> Hesperetin 7-O-Sulfate [periplasm]. beta-glucuronidase reaction product export Hesperetin 7-O-Sulfate, periplasmatic, no gene assigned.
- Hesperetin 7-O-Sulfate [extracellular space] <-> Hesperetin 7-O-Sulfate [periplasm]. Hesperetin 7-O-Sulfate diffusion extracellular to periplasm, no gene assigned.
- Hesperetin [cytosol] -> Hesperetin [periplasm]. beta-glucuronidase reaction product export Hesperetin, periplasmatic, no gene assigned.
- Hesperetin [extracellular space] <-> Hesperetin [periplasm]. Hesperetin diffusion extracellular to periplasm, no gene assigned.
- Hypoxanthine [extracellular space] <-> Hypoxanthine [periplasm]. Hypoxanthine diffusion extracellular to periplasm, no gene assigned.
- Hypoxanthine [periplasm] -> Hypoxanthine [cytosol]. Hypoxanthine transport irreversible, periplasmatic, no gene assigned.
- H+ [extracellular space] <-> H+ [periplasm]. proton diffusion extracellular to periplasm, no gene assigned.
- ibuprofen acyl glucuronide [extracellular space] <-> ibuprofen acyl glucuronide [periplasm]. ibuprofen acyl glucuronide diffusion extracellular to periplasm, no gene assigned.
- H+ [periplasm] + ibuprofen acyl glucuronide [periplasm] -> H+ [cytosol] + ibuprofen acyl glucuronide [cytosol]. Glucuronate transport in via proton symport ibuprofen acyl glucuronide, periplasmatic, no gene assigned.
- ibuprofen-S [cytosol] -> ibuprofen-S [periplasm]. beta-glucuronidase reaction product export ibuprofen-S, periplasmatic, no gene assigned.
- ibuprofen-S [extracellular space] <-> ibuprofen-S [periplasm]. ibuprofen-S diffusion extracellular to periplasm, no gene assigned.
- L-Idonate [extracellular space] <-> L-Idonate [periplasm]. L-Idonate diffusion extracellular to periplasm, no gene assigned.
- H+ [periplasm] + L-Idonate [periplasm] <-> H+ [cytosol] + L-Idonate [cytosol]. L-idonate transport via proton symport, reversible, periplasmatic (EC 3.6.3), no gene assigned.
- L-isoleucine [extracellular space] <-> L-isoleucine [periplasm]. L-isoleucine diffusion extracellular to periplasm, no gene assigned.
- ATP [cytosol] + H2O [cytosol] + L-isoleucine [periplasm] -> ADP [cytosol] + H+ [cytosol] + L-isoleucine [cytosol] + phosphate [cytosol]. L-isoleucine transport via ABC system, periplasmatic, no gene assigned.
- H+ [periplasm] + L-isoleucine [periplasm] <-> H+ [cytosol] + L-isoleucine [cytosol]. L-isoleucine reversible transport via proton symport, periplasmatic, no gene assigned.
- Indomethacin Glucuronide [extracellular space] <-> Indomethacin Glucuronide [periplasm]. Indomethacin Glucuronide diffusion extracellular to periplasm, no gene assigned.
- H+ [periplasm] + Indomethacin Glucuronide [periplasm] -> H+ [cytosol] + Indomethacin Glucuronide [cytosol]. Glucuronate transport in via proton symport Indomethacin Glucuronide, periplasmatic, no gene assigned.
- Indomethacin [cytosol] -> Indomethacin [periplasm]. beta-glucuronidase reaction product export Indomethacin, periplasmatic, no gene assigned.
- Indomethacin [extracellular space] <-> Indomethacin [periplasm]. Indomethacin diffusion extracellular to periplasm, no gene assigned.
- indole-3-acetate [extracellular space] <-> indole-3-acetate [periplasm]. indole-3-acetate diffusion extracellular to periplasm, no gene assigned.
- H+ [periplasm] + indole-3-acetate [periplasm] <-> H+ [cytosol] + indole-3-acetate [cytosol]. Indole-3-acetate transport in via proton symport reversible, periplasmatic, no gene assigned.
- Indole [extracellular space] <-> Indole [periplasm]. Indole diffusion extracellular to periplasm, no gene assigned.
- H+ [periplasm] + Indole [periplasm] <-> H+ [cytosol] + Indole [cytosol]. Indole transport via proton symport, reversible, periplasmatic, no gene assigned.
- Inosine [extracellular space] <-> Inosine [periplasm]. Inosine diffusion extracellular to periplasm, no gene assigned.
- H+ [periplasm] + Inosine [periplasm] <-> H+ [cytosol] + Inosine [cytosol]. Inosine Transport in via Proton Symport, Reversible, periplasmatic, no gene assigned.
- Indanyl Glucuronide M1 [extracellular space] <-> Indanyl Glucuronide M1 [periplasm]. Indanyl Glucuronide M1 diffusion extracellular to periplasm, no gene assigned.
- H+ [periplasm] + Indanyl Glucuronide M1 [periplasm] -> H+ [cytosol] + Indanyl Glucuronide M1 [cytosol]. Glucuronate transport in via proton symport Indanyl Glucuronide M1, periplasmatic, no gene assigned.
- Indinavir [cytosol] -> Indinavir [periplasm]. beta-glucuronidase reaction product export Indinavir, periplasmatic, no gene assigned.
- Indinavir [extracellular space] <-> Indinavir [periplasm]. Indinavir diffusion extracellular to periplasm, no gene assigned.
- Isethionic acid [extracellular space] <-> Isethionic acid [periplasm]. Isethionic acid diffusion extracellular to periplasm, no gene assigned.
- ATP [cytosol] + H2O [cytosol] + Isethionic acid [periplasm] -> ADP [cytosol] + H+ [cytosol] + Isethionic acid [cytosol] + phosphate [cytosol]. isethionate transport via ABC system, periplasmatic, no gene assigned.
- Isosorbide 5-Mononitrate 2-Beta-D-Glucuronide [extracellular space] <-> Isosorbide 5-Mononitrate 2-Beta-D-Glucuronide [periplasm]. Isosorbide 5-Mononitrate 2-Beta-D-Glucuronide diffusion extracellular to periplasm, no gene assigned.
- H+ [periplasm] + Isosorbide 5-Mononitrate 2-Beta-D-Glucuronide [periplasm] -> H+ [cytosol] + Isosorbide 5-Mononitrate 2-Beta-D-Glucuronide [cytosol]. Glucuronate transport in via proton symport Isosorbide 5-Mononitrate 2-Beta-D-Glucuronide, periplasmatic, no gene assigned.
- Isosorbide 5-Mononitrate [cytosol] -> Isosorbide 5-Mononitrate [periplasm]. beta-glucuronidase reaction product export Isosorbide 5-Mononitrate, periplasmatic, no gene assigned.
- Isosorbide 5-Mononitrate [extracellular space] <-> Isosorbide 5-Mononitrate [periplasm]. Isosorbide 5-Mononitrate  diffusion extracellular to periplasm, no gene assigned.
- Ketoprofen Glucuronide [extracellular space] <-> Ketoprofen Glucuronide [periplasm]. Ketoprofen Glucuronide diffusion extracellular to periplasm, no gene assigned.
- H+ [periplasm] + Ketoprofen Glucuronide [periplasm] -> H+ [cytosol] + Ketoprofen Glucuronide [cytosol]. Glucuronate transport in via proton symport Ketoprofen Glucuronide, periplasmatic, no gene assigned.
- Ketoprofen (2-(3-Benzoylphenyl)Propionic Acid) [cytosol] -> Ketoprofen (2-(3-Benzoylphenyl)Propionic Acid) [periplasm]. beta-glucuronidase reaction product export Ketoprofen (2-(3-Benzoylphenyl)Propionic Acid), periplasmatic, no gene assigned.
- Ketoprofen (2-(3-Benzoylphenyl)Propionic Acid) [extracellular space] <-> Ketoprofen (2-(3-Benzoylphenyl)Propionic Acid) [periplasm]. Ketoprofen (2-(3-Benzoylphenyl)Propionic Acid) diffusion extracellular to periplasm, no gene assigned.
- potassium [extracellular space] <-> potassium [periplasm]. potassium diffusion extracellular to periplasm, no gene assigned.
- potassium [periplasm] <-> potassium [cytosol]. potassium transport via uniport reversible (facilitated diffusion), periplasmatic, no gene assigned.
- H+ [periplasm] + potassium [cytosol] -> H+ [cytosol] + potassium [periplasm]. potassium proton antiporter irreversible, periplasmatic, no gene assigned.
- Lactulose [extracellular space] <-> Lactulose [periplasm]. Lactulose diffusion extracellular to periplasm, no gene assigned.
- H+ [periplasm] + Lactulose [periplasm] <-> H+ [cytosol] + Lactulose [cytosol]. Lactulose transport via proton symport, periplasmatic, no gene assigned.
- D-lactate [extracellular space] <-> D-lactate [periplasm]. D-lactate diffusion extracellular to periplasm, no gene assigned.
- H+ [periplasm] + D-lactate [periplasm] <-> H+ [cytosol] + D-lactate [cytosol]. D-Lactate Transport via Proton Symport, periplasmatic, no gene assigned.
- L-lactate [extracellular space] <-> L-lactate [periplasm]. L-lactate diffusion extracellular to periplasm, no gene assigned.
- H+ [periplasm] + L-lactate [periplasm] <-> H+ [cytosol] + L-lactate [cytosol]. L-Lactate Reversible Transport via Proton Symport, periplasmatic, no gene assigned.
- Lactose [extracellular space] <-> Lactose [periplasm]. Lactose diffusion extracellular to periplasm, no gene assigned.
- ATP [cytosol] + H2O [cytosol] + Lactose [periplasm] -> ADP [cytosol] + H+ [cytosol] + Lactose [cytosol] + phosphate [cytosol]. lactose transport via ABC system (import), periplasmatic, no gene assigned.
- H+ [periplasm] + Lactose [periplasm] <-> H+ [cytosol] + Lactose [cytosol]. Lactose transport via proton symport, periplasmatic, no gene assigned.
- L-cysteate(1-) [extracellular space] <-> L-cysteate(1-) [periplasm]. L-cysteate(1-) diffusion extracellular to periplasm, no gene assigned.
- L-cysteate(1-) [periplasm] + ATP [cytosol] + H2O [cytosol] -> L-cysteate(1-) [cytosol] + ADP [cytosol] + H+ [cytosol] + phosphate [cytosol]. L-cysteate transport via ABC system, periplasmatic, no gene assigned.
- L-leucine [extracellular space] <-> L-leucine [periplasm]. L-leucine diffusion extracellular to periplasm, no gene assigned.
- ATP [cytosol] + H2O [cytosol] + L-leucine [periplasm] -> ADP [cytosol] + H+ [cytosol] + L-leucine [cytosol] + phosphate [cytosol]. L-leucine transport via ABC system, periplasmatic, no gene assigned.
- H+ [periplasm] + L-leucine [periplasm] <-> H+ [cytosol] + L-leucine [cytosol]. L-leucine reversible transport via proton symport, periplasmatic, no gene assigned.
- Losartan-E3174/ losartan-M6 [cytosol] -> Losartan-E3174/ losartan-M6 [periplasm]. beta-glucuronidase reaction product export Losartan-E3174/ losartan-M6, periplasmatic, no gene assigned.
- Losartan-E3174/ losartan-M6 [extracellular space] <-> Losartan-E3174/ losartan-M6 [periplasm]. Losartan-E3174/ losartan-M6 diffusion extracellular to periplasm, no gene assigned.
- Losartan-N1-glucuronide [extracellular space] <-> Losartan-N1-glucuronide [periplasm]. Losartan-N1-glucuronide diffusion extracellular to periplasm, no gene assigned.
- H+ [periplasm] + Losartan-N1-glucuronide [periplasm] -> H+ [cytosol] + Losartan-N1-glucuronide [cytosol]. Glucuronate transport in via proton symport Losartan-N1-glucuronide, periplasmatic, no gene assigned.
- Losartan-M4 (glucuronide derivative) [extracellular space] <-> Losartan-M4 (glucuronide derivative) [periplasm]. Losartan-M4 (glucuronide derivative) diffusion extracellular to periplasm, no gene assigned.
- H+ [periplasm] + Losartan-M4 (glucuronide derivative) [periplasm] -> H+ [cytosol] + Losartan-M4 (glucuronide derivative) [cytosol]. Glucuronate transport in via proton symport Losartan-M4 (glucuronide derivative), periplasmatic, no gene assigned.
- Losartan-N2-glucuronide / Losartan-M7 [extracellular space] <-> Losartan-N2-glucuronide / Losartan-M7 [periplasm]. Losartan-N2-glucuronide / Losartan-M7 diffusion extracellular to periplasm, no gene assigned.
- H+ [periplasm] + Losartan-N2-glucuronide / Losartan-M7 [periplasm] -> H+ [cytosol] + Losartan-N2-glucuronide / Losartan-M7 [cytosol]. Glucuronate transport in via proton symport Losartan-N2-glucuronide / Losartan-M7, periplasmatic, no gene assigned.
- Losartan [cytosol] -> Losartan [periplasm]. beta-glucuronidase reaction product export Losartan, periplasmatic, no gene assigned.
- Losartan [extracellular space] <-> Losartan [periplasm]. Losartan diffusion extracellular to periplasm, no gene assigned.
- Glycodeoxycholic Acid [extracellular space] <-> Glycodeoxycholic Acid [periplasm]. Glycodeoxycholic Acid diffusion extracellular to periplasm, no gene assigned.
- Maltohexaose [extracellular space] <-> Maltohexaose [periplasm]. Maltohexaose diffusion extracellular to periplasm, no gene assigned.
- ATP [cytosol] + H2O [cytosol] + Maltohexaose [periplasm] -> ADP [cytosol] + H+ [cytosol] + Maltohexaose [cytosol] + phosphate [cytosol]. maltohexaose transport via ABC system, periplasmatic, no gene assigned.
- maltotriose [extracellular space] <-> maltotriose [periplasm]. maltotriose diffusion extracellular to periplasm, no gene assigned.
- ATP [cytosol] + H2O [cytosol] + maltotriose [periplasm] -> ADP [cytosol] + H+ [cytosol] + maltotriose [cytosol] + phosphate [cytosol]. Maltotriose transport via ABC system, periplasmatic (EC 3.6.3), no gene assigned.
- Maltose [extracellular space] <-> Maltose [periplasm]. Maltose diffusion extracellular to periplasm, no gene assigned.
- ATP [cytosol] + H2O [cytosol] + Maltose [periplasm] -> ADP [cytosol] + H+ [cytosol] + Maltose [cytosol] + phosphate [cytosol]. maltose transport via ABC system, periplasmatic (EC 3.6.3.19), no gene assigned.
- Maltose [periplasm] + Phosphoenolpyruvate [cytosol] -> Maltose 6-phosphate [cytosol] + Pyruvate [cytosol]. maltose transport via PEP:Pyr PTS, periplasmatic, no gene assigned.
- L-malate [extracellular space] <-> L-malate [periplasm]. (S)-malate(2-) diffusion extracellular to periplasm, no gene assigned.
- 2 H+ [periplasm] + L-malate [periplasm] -> 2 H+ [cytosol] + L-malate [cytosol]. Malate transport via proton symport (2 H), periplasmatic, no gene assigned.
- H+ [periplasm] + L-malate [periplasm] <-> H+ [cytosol] + L-malate [cytosol]. L-malate reversible transport via proton symport, periplasmatic, no gene assigned.
- D-Mannose 6-phosphate [extracellular space] <-> D-Mannose 6-phosphate [periplasm]. D-Mannose 6-phosphate diffusion extracellular to periplasm, no gene assigned.
- D-Mannose 6-phosphate [periplasm] + 2 phosphate [cytosol] -> D-Mannose 6-phosphate [cytosol] + 2 phosphate [periplasm]. Mannose-6-phosphate transport via phosphate antiport, periplasmatic, no gene assigned.
- mannotriose (beta-1,4) [extracellular space] <-> mannotriose (beta-1,4) [periplasm]. mannotriose (beta-1,4) diffusion extracellular to periplasm, no gene assigned.
- ATP [cytosol] + H2O [cytosol] + mannotriose (beta-1,4) [periplasm] -> ADP [cytosol] + H+ [cytosol] + mannotriose (beta-1,4) [cytosol] + phosphate [cytosol]. mannotriose transport via ABC transporter, periplasmatic, no gene assigned.
- D-Mannose [extracellular space] <-> D-Mannose [periplasm]. D-Mannose diffusion extracellular to periplasm, no gene assigned.
- ATP [cytosol] + H2O [cytosol] + D-Mannose [periplasm] -> ADP [cytosol] + H+ [cytosol] + D-Mannose [cytosol] + phosphate [cytosol]. mannose transport via ABC transporter, periplasmatic, no gene assigned.
- D-Mannose [periplasm] + Phosphoenolpyruvate [cytosol] -> D-Mannose 6-phosphate [cytosol] + Pyruvate [cytosol]. D-mannose transport via PEP:Pyr PTS, periplasmatic, no gene assigned.
- Midazolam-Glucuronide [extracellular space] <-> Midazolam-Glucuronide [periplasm]. Midazolam-Glucuronide diffusion extracellular to periplasm, no gene assigned.
- H+ [periplasm] + Midazolam-Glucuronide [periplasm] -> H+ [cytosol] + Midazolam-Glucuronide [cytosol]. Glucuronate transport in via proton symport Midazolam-glucuronide, periplasmatic, no gene assigned.
- Midazolam Glucuronide [extracellular space] <-> Midazolam Glucuronide [periplasm]. Midazolam Glucuronide diffusion extracellular to periplasm, no gene assigned.
- H+ [periplasm] + Midazolam Glucuronide [periplasm] -> H+ [cytosol] + Midazolam Glucuronide [cytosol]. Glucuronate transport in via proton symport Midazolam Glucuronide, periplasmatic, no gene assigned.
- Midazolam [cytosol] -> Midazolam [periplasm]. beta-glucuronidase reaction product export Midazolam, periplasmatic, no gene assigned.
- Midazolam [extracellular space] <-> Midazolam [periplasm]. Midazolam diffusion extracellular to periplasm, no gene assigned.
- Melibiose [extracellular space] <-> Melibiose [periplasm]. Melibiose diffusion extracellular to periplasm, no gene assigned.
- H+ [periplasm] + Melibiose [periplasm] <-> H+ [cytosol] + Melibiose [cytosol]. Melibiose transport in via symport, reversible, periplasmatic, no gene assigned.
- methanol [extracellular space] <-> methanol [periplasm]. methanol diffusion extracellular to periplasm, no gene assigned.
- methanol [periplasm] <-> methanol [cytosol]. Methanol Diffusion, periplasmatic, no gene assigned.
- L-methionyl-L-alanine [extracellular space] <-> L-methionyl-L-alanine [periplasm]. L-methionyl-L-alanine diffusion extracellular to periplasm, no gene assigned.
- ATP [cytosol] + H2O [cytosol] + L-methionyl-L-alanine [periplasm] -> ADP [cytosol] + H+ [cytosol] + L-methionyl-L-alanine [cytosol] + phosphate [cytosol]. L-methionyl-L-alanine transport via ABC system, periplasmatic, no gene assigned.
- L-methionine-R-sulfoxide [extracellular space] <-> L-methionine-R-sulfoxide [periplasm]. L-methionine-R-sulfoxide diffusion extracellular to periplasm, no gene assigned.
- ATP [cytosol] + H2O [cytosol] + L-methionine-R-sulfoxide [periplasm] -> ADP [cytosol] + H+ [cytosol] + L-methionine-R-sulfoxide [cytosol] + phosphate [cytosol]. L-methionine R-oxide transport via ABC system, periplasmatic, no gene assigned.
- L-Methionine Sulfoxide [extracellular space] <-> L-Methionine Sulfoxide [periplasm]. L-Methionine Sulfoxide diffusion extracellular to periplasm, no gene assigned.
- ATP [cytosol] + H2O [cytosol] + L-Methionine Sulfoxide [periplasm] -> ADP [cytosol] + H+ [cytosol] + L-Methionine Sulfoxide [cytosol] + phosphate [cytosol]. L-methionine S-oxide transport via ABC system, periplasmatic, no gene assigned.
- D-Methionine [extracellular space] <-> D-Methionine [periplasm]. D-Methionine diffusion extracellular to periplasm, no gene assigned.
- ATP [cytosol] + H2O [cytosol] + D-Methionine [periplasm] -> ADP [cytosol] + H+ [cytosol] + D-Methionine [cytosol] + phosphate [cytosol]. D-methionine transport via ABC system, periplasmatic, no gene assigned.
- L-methionine [extracellular space] <-> L-methionine [periplasm]. L-methionine diffusion extracellular to periplasm, no gene assigned.
- ATP [cytosol] + H2O [cytosol] + L-methionine [periplasm] -> ADP [cytosol] + H+ [cytosol] + L-methionine [cytosol] + phosphate [cytosol]. L-methionine transport via ABC system, periplasmatic, no gene assigned.
- magnesium [extracellular space] <-> magnesium [periplasm]. magnesium diffusion extracellular to periplasm, no gene assigned.
- ATP [cytosol] + H2O [cytosol] + magnesium [periplasm] -> ADP [cytosol] + H+ [cytosol] + magnesium [cytosol] + phosphate [cytosol]. magnesium transport via ABC system, periplasmatic, no gene assigned.
- magnesium [cytosol] <-> magnesium [periplasm]. magnesium transport in/out via permease (no H+), periplasmatic, no gene assigned.
- Misonidazole Glucuronide [extracellular space] <-> Misonidazole Glucuronide [periplasm]. Misonidazole Glucuronide diffusion extracellular to periplasm, no gene assigned.
- H+ [periplasm] + Misonidazole Glucuronide [periplasm] -> H+ [cytosol] + Misonidazole Glucuronide [cytosol]. Glucuronate transport in via proton symport Misonidazole Glucuronide, periplasmatic, no gene assigned.
- Misonidazole [cytosol] -> Misonidazole [periplasm]. beta-glucuronidase reaction product export Misonidazole, periplasmatic, no gene assigned.
- Misonidazole [extracellular space] <-> Misonidazole [periplasm]. Misonidazole diffusion extracellular to periplasm, no gene assigned.
- Menaquinone 8 [cytosol] <-> Menaquinone 8 [periplasm]. Menaquinone Secretion/ Uptake (Menaquinone 8), periplasmatic, no gene assigned.
- Menaquinone 8 [extracellular space] <-> Menaquinone 8 [periplasm]. Menaquinone 8 diffusion extracellular to periplasm, no gene assigned.
- Mn2+ [extracellular space] <-> Mn2+ [periplasm]. Mn2+ diffusion extracellular to periplasm, no gene assigned.
- H+ [periplasm] + Mn2+ [periplasm] -> H+ [cytosol] + Mn2+ [cytosol]. manganese transport in via proton symport, periplasmatic, no gene assigned.
- D-Mannitol [extracellular space] <-> D-Mannitol [periplasm]. D-Mannitol diffusion extracellular to periplasm, no gene assigned.
- D-Mannitol [periplasm] + Phosphoenolpyruvate [cytosol] -> D-Mannitol 1-phosphate [cytosol] + Pyruvate [cytosol]. mannitol transport via PEP:Pyr PTS, periplasmatic, no gene assigned.

Subsystem: Transport, periplasmatic